One subsystem of ST32113_grampos_2022gapclosed (jeremymchacon/comets_protocols), a genome-scale metabolic model of an organism or community that the file does not name: 143 reactions and 151 genes.
The model file names no subsystems; reactions are grouped by the subsystem or pathway that their identifiers have in BiGG, VMH, KEGG or MetaCyc, so a group may be only a fragment of its pathway.

1. 4-amino-4-deoxychorismate synthase, EC 2.6.1.85
   Chorismate + L-Glutamine => 4-amino-4-deoxychorismate + L-Glutamate  (cytosol)
   Genes: G_ST2845493667 or ST2845494022 or (G_ST2845493366 and ST2845493667)

2. 4-aminobenzoate synthase, EC 4.1.3.38
   4-amino-4-deoxychorismate => 4-Aminobenzoate + H+ + Pyruvate  (cytosol)
   Genes: ST2845494177

3. Dihydropteroate synthase, EC 2.5.1.15
   4-Aminobenzoate + 6-hydroxymethyl-dihydropterin pyrophosphate => Dihydropteroate + Diphosphate  (cytosol)
   Genes: G_ST2845492361 or ST2845493060

4. Dihydrofolate synthase, EC 6.3.2.17
   ATP + Dihydropteroate + L-Glutamate => ADP + 7,8-Dihydrofolate + H+ + Phosphate  (cytosol)
   Genes: ST2845495751

5. Dihydrofolate reductase, EC 1.5.1.3
   7,8-Dihydrofolate + H+ + NADPH <=> NADP+ + 5,6,7,8-Tetrahydrofolate  (cytosol)

6. 1-deoxy-D-xylulose 5-phosphate synthase, EC 2.2.1.7
   Glyceraldehyde 3-phosphate + H+ + Pyruvate => CO2 + 1-deoxy-D-xylulose 5-phosphate  (cytosol)
   Genes: ST2845490369

7. 1-deoxy-D-xylulose reductoisomerase, EC 1.1.1.267
   1-deoxy-D-xylulose 5-phosphate + H+ + NADPH => 2-C-methyl-D-erythritol 4-phosphate + NADP+  (cytosol)
   Genes: ST2845490061

8. 2-C-methyl-D-erythritol 4-phosphate cytidylyltransferase, EC 2.7.7.60
   2-C-methyl-D-erythritol 4-phosphate + CTP + H+ => 4-(cytidine 5'-diphospho)-2-C-methyl-D-erythritol + Diphosphate  (cytosol)
   Genes: ST2845497022

9. 4-(cytidine 5'-diphospho)-2-C-methyl-D-erythritol kinase, EC 2.7.1.148
   4-(cytidine 5'-diphospho)-2-C-methyl-D-erythritol + ATP => 2-phospho-4-(cytidine 5'-diphospho)-2-C-methyl-D-erythritol + ADP + H+  (cytosol)
   Genes: ST2845497133

10. 2-C-methyl-D-erythritol 2,4-cyclodiphosphate synthase, EC 4.6.1.12
   2-phospho-4-(cytidine 5'-diphospho)-2-C-methyl-D-erythritol => 2-C-methyl-D-erythritol 2,4-cyclodiphosphate + CMP  (cytosol)
   Genes: ST2845497021

11. 2C-methyl-D-erythritol 2,4 cyclodiphosphate dehydratase
   2-C-methyl-D-erythritol 2,4-cyclodiphosphate + NADH => 1-hydroxy-2-methyl-2-(E)-butenyl 4-diphosphate + H2O + NAD+  (cytosol)
   Genes: ST2845497378

12. 1-hydroxy-2-methyl-2-(E)-butenyl 4-diphosphate reductase (dmpp), EC 1.17.1.2
   H+ + 1-hydroxy-2-methyl-2-(E)-butenyl 4-diphosphate + NADH => Dimethylallyl diphosphate + H2O + NAD+  (cytosol)
   Genes: G_ST2845492423 or ST2845496469

13. Dimethylallyltranstransferase, EC 2.5.1.1
   Dimethylallyl diphosphate + Isopentenyl diphosphate => Geranyl diphosphate + Diphosphate  (cytosol)
   Genes: G_ST2845490850 or ST2845491454

14. Geranyltranstransferase, EC 2.5.1.10
   Geranyl diphosphate + Isopentenyl diphosphate => Farnesyl diphosphate + Diphosphate  (cytosol)
   Genes: G_ST2845490847 or ST2845491454 or ST2845492457

15. Octaprenyl pyrophosphate synthase, EC 2.5.1.90
   Farnesyl diphosphate + 5 Isopentenyl diphosphate => All-trans-Octaprenyl diphosphate + 5 Diphosphate  (cytosol)
   Genes: ST2845492846

16. 1,4-dihydroxy-2-naphthoate octaprenyltransferase, EC 2.5.1.74
   1,4-Dihydroxy-2-naphthoate + H+ + All-trans-Octaprenyl diphosphate => 2-Demethylmenaquinol 8 + CO2 + Diphosphate  (cytosol)
   Genes: G_ST2845492911 and ST2845492913

17. S-adenosylmethione:2-demthylmenaquinole methyltransferase (menaquinone 8), EC 2.1.1.163
   2-Demethylmenaquinol 8 + S-Adenosyl-L-methionine => S-Adenosyl-L-homocysteine + H+ + Menaquinol 8  (cytosol)
   Genes: G_ST2845491891 or ST2845495141

18. Undecaprenyl diphosphate synthase, EC 2.5.1, 2.5.1.31, 2.5.1.
   Farnesyl diphosphate + 8 Isopentenyl diphosphate => 8 Diphosphate + Undecaprenyl diphosphate  (cytosol)
   Genes: ST2845495158

19. Isopentenyl-diphosphate D-isomerase, EC 5.3.3.2
   Isopentenyl diphosphate <=> Dimethylallyl diphosphate  (cytosol)
   Genes: G_ST2845490836 or ST2845496188

20. 1-hydroxy-2-methyl-2-(E)-butenyl 4-diphosphate reductase (ipdp), EC 1.17.1.2
   H+ + 1-hydroxy-2-methyl-2-(E)-butenyl 4-diphosphate + NADH => H2O + Isopentenyl diphosphate + NAD+  (cytosol)
   Genes: G_ST2845492423 or ST2845496469

21. Pyridoxine 5'-phosphate synthase
   1-deoxy-D-xylulose 5-phosphate + NAD+ + O-Phospho-4-hydroxy-L-threonine => CO2 + H+ + 2 H2O + NADH + Pyridoxine 5'-phosphate + Phosphate  (cytosol)

22. Pyridoxine 5'-phosphate oxidase, EC 1.4.3.5
   O2 + Pyridoxine 5'-phosphate => Hydrogen peroxide + Pyridoxal 5'-phosphate  (cytosol)
   Genes: G_ST2845492733 or ST2845496842 or ST2845496884

23. D-alanine transaminase
   D-Alanine + Pyridoxal 5'-phosphate => Pyridoxamine 5'-phosphate + Pyruvate  (cytosol)
   Genes: G_ST2845493036 or ST2845494217

24. Hypothetical enyme, EC 3.1.3.74
   H2O + Pyridoxamine 5'-phosphate => Phosphate + Pyridoxamine  (cytosol)
   Genes: ST2845495568

25. Pyridoxamine 5'-phosphate oxidase, EC 1.4.3.5
   H2O + O2 + Pyridoxamine 5'-phosphate => Hydrogen peroxide + Ammonium + Pyridoxal 5'-phosphate  (cytosol)
   Genes: G_ST2845492733 or ST2845496884

26. Alanine transaminase
   L-Alanine + Pyridoxal 5'-phosphate => Pyridoxamine 5'-phosphate + Pyruvate  (cytosol)
   Genes: G_ST2845493036 or ST2845494217

27. Pyridoxal 5-phosphate phosphatase, EC 3.1.3.74
   H2O + Pyridoxal 5'-phosphate => Phosphate + Pyridoxal  (cytosol)
   Genes: G_ST2845493475 or ST2845493493 or ST2845495568

28. Pyridoxal kinase, EC 2.7.1.35
   ATP + Pyridoxal => ADP + H+ + Pyridoxal 5'-phosphate  (cytosol)

29. Pyridoxine 5-phosphate phosphatase, EC 3.1.3.74
   H2O + Pyridoxine 5'-phosphate => Phosphate + Pyridoxine  (cytosol)
   Genes: G_ST2845493475 or ST2845495568

30. Thiazole phosphate synthesis
   ATP + L-Cysteine + 1-deoxy-D-xylulose 5-phosphate + L-Tyrosine => 4-Methyl-5-(2-phosphoethyl)-thiazole + L-Alanine + AMP + CO2 + H+ + H2O + Diphosphate + 4-Hydroxy-benzyl alcohol  (cytosol)
   Genes: G_ST2845494948 or ST2845495345 or ST2845496624 or ST2845496625 or ST2845496626 or ST2845496671

31. Thiamine-phosphate diphosphorylase, EC 2.5.1.3
   2-Methyl-4-amino-5-hydroxymethylpyrimidine diphosphate + 4-Methyl-5-(2-phosphoethyl)-thiazole + H+ => Diphosphate + Thiamin monophosphate  (cytosol)
   Genes: G_ST2845489964 or ST2845496620

32. Thiamine-phosphate kinase, EC 2.7.4.16
   ATP + Thiamin monophosphate => ADP + Thiamine diphosphate  (cytosol)
   Genes: ST2845489963

33. Thiamin pyrophosphatase, EC 3.6.1.15
   H2O + Thiamine diphosphate => H+ + Phosphate + Thiamin monophosphate  (cytosol)
   Genes: ST2845495579

34. Acidphosphatase, EC 3.1.3.2
   2 H2O + Thiamine diphosphate => H+ + 2 Phosphate + Thiamin  (cytosol)
   Genes: ST2845495452

35. Thiamine kinase, EC 2.7.1.89
   ATP + Thiamin => ADP + H+ + Thiamin monophosphate  (cytosol)

36. Gamma-glutamylcysteine synthetase, EC 6.3.2.2
   ATP + L-Cysteine + L-Glutamate => ADP + Gamma-L-Glutamyl-L-cysteine + H+ + Phosphate  (cytosol)
   Genes: ST2845491100

37. Glutathione synthetase, EC 6.3.2.3
   ATP + Gamma-L-Glutamyl-L-cysteine + Glycine => ADP + Reduced glutathione + H+ + Phosphate  (cytosol)

38. Formaldehyde glutathione ligase (spontaneous), EC 4.4.1.22
   Formaldehyde + Reduced glutathione <=> Hydroxymethylglutathione  (cytosol)
   Genes: none (spontaneous)

39. Formaldehyde dehydrogenase, EC 1.1.1, 1.1.1.284
   Hydroxymethylglutathione + NAD+ <=> S-Formylglutathione + H+ + NADH  (cytosol)
   Genes: ST2845496851

40. S-Formylglutathione hydralase, EC 3.1.2.12
   S-Formylglutathione + H2O => Formate + Reduced glutathione + H+  (cytosol)

41. Glutathione oxidoreductase, EC 1.8.1.7
   Oxidized glutathione + H+ + NADPH <=> 2 Reduced glutathione + NADP+  (cytosol)

42. Glutamyl-tRNA synthetase, EC 6.1.1.24
   ATP + L-Glutamate + TRNA (Glu) => AMP + L-Glutamyl-tRNA(Glu) + Diphosphate  (cytosol)

43. Glutamyl-tRNA reductase, EC 1.2.1.70
   L-Glutamyl-tRNA(Glu) + H+ + NADPH => L-Glutamate 1-semialdehyde + NADP+ + TRNA (Glu)  (cytosol)
   Genes: ST2845492986

44. Glutamate-1-semialdehyde aminotransferase, EC 5.4.3.8
   L-Glutamate 1-semialdehyde <=> 5-Amino-4-oxopentanoate  (cytosol)
   Genes: ST2845492926

45. Porphobilinogen synthase, EC 4.2.1.24
   2 5-Amino-4-oxopentanoate => H+ + 2 H2O + Porphobilinogen  (cytosol)
   Genes: ST2845492981

46. Hydroxymethylbilane synthase, EC 4.3.1.8
   H2O + 4 Porphobilinogen => Hydroxymethylbilane + 4 Ammonium  (cytosol)
   Genes: G_ST2845492985 or ST2845494873

47. Uroporphyrinogen-III synthase, EC 4.2.1.75
   Hydroxymethylbilane => H2O + Uroporphyrinogen III  (cytosol)
   Genes: G_ST2845492984 or ST2845495476

48. Uroporphyrinogen methyltransferase, EC 2.1.1.107
   2 S-Adenosyl-L-methionine + Uroporphyrinogen III => 2 S-Adenosyl-L-homocysteine + Dihydrosirohydrochlorin + H+  (cytosol)
   Genes: ST2845493658

49. Sirohydrochlorin dehydrogenase (NAD), EC 1.3.1.76
   Dihydrosirohydrochlorin + NAD+ => H+ + NADH + Sirohydrochlorin  (cytosol)
   Genes: ST2845493658

50. Sirohydrochlorin ferrochelatase, EC 4.99.1.4
   Fe2+ + Sirohydrochlorin => 3 H+ + Siroheme  (cytosol)
   Genes: ST2845493658

51. SHCHD3
   Dihydrosirohydrochlorin + NAD+ => H+ + NADH + Sirohydrochlorin 2  (cytosol)
   Genes: ST2845493658

52. Uroporphyrinogen decarboxylase (uroporphyrinogen III), EC 4.1.1.37
   4 H+ + Uroporphyrinogen III => 4 CO2 + Coproporphyrinogen III  (cytosol)
   Genes: ST2845490378

53. Coproporphyrinogen oxidase (O2 required), EC 1.3.3.3
   Coproporphyrinogen III + 2 H+ + O2 => 2 CO2 + 2 H2O + Protoporphyrinogen IX  (cytosol)
   Genes: G_ST2845494114 or ST2845495798

54. Protoporphyrinogen oxidase (aerobic), EC 1.3.3.4
   1.5 O2 + Protoporphyrinogen IX => 3 H2O + Protoporphyrin  (cytosol)
   Genes: G_ST2845490382 or ST2845492120

55. Ferrochelatase, EC 4.99.1.1
   Fe2+ + Protoporphyrin => 2 H+ + Protoheme  (cytosol)
   Genes: ST2845490228

56. Oxygen Independent coproporphyrinogen-III oxidase, EC 1.3.99.22
   2 S-Adenosyl-L-methionine + Coproporphyrinogen III => 2 CO2 + 2 5'-Deoxyadenosine + 2 L-Methionine + Protoporphyrinogen IX  (cytosol)
   Genes: ST2845491303

57. 5'-deoxyadenosine nuclosidase
   5'-Deoxyadenosine + H2O => 5'-deoxyribose + Adenine  (cytosol)

58. O-Phospho-4-hydroxy-L-threonine:2-oxoglutarate aminotransferase, EC 2.6.1.52
   L-Glutamate + 2-Oxo-3-hydroxy-4-phosphobutanoate <=> 2-Oxoglutarate + O-Phospho-4-hydroxy-L-threonine  (cytosol)
   Genes: ST2845496897

59. 4-Hydroxy-L-threonine synthase, EC 4.2.3.1
   H2O + O-Phospho-4-hydroxy-L-threonine => 4-Hydroxy-L-threonine + Phosphate  (cytosol)
   Genes: ST2845492126

60. 4-Hydroxy-L-threonine kinase, EC 2.7.1
   4-Hydroxy-L-threonine + ATP => ADP + H+ + O-Phospho-4-hydroxy-L-threonine  (cytosol)

61. S-adenosylmethione:2-demethylmenaquinone methyltransferase
   2-Demethylmenaquinone 8 + S-Adenosyl-L-methionine => S-Adenosyl-L-homocysteine + H+ + Menaquinone 8  (cytosol)
   Genes: G_ST2845491606 or ST2845491891

62. 4-amino-2-methyl-5-phosphomethylpyrimidine synthetase
   5-amino-1-(5-phospho-D-ribosyl)imidazole + H2O => 4-Amino-2-methyl-5-phosphomethylpyrimidine + 2 Formate + 4 H+  (cytosol)
   Genes: ST2845493465

63. Phosphomethylpyrimidine kinase, EC 2.7.4.7
   4-Amino-2-methyl-5-phosphomethylpyrimidine + ATP => 2-Methyl-4-amino-5-hydroxymethylpyrimidine diphosphate + ADP  (cytosol)
   Genes: ST2845489964

64. 2-Methyl-4-amino-5-hydroxymethylpyrimidine diphosphatase
   2-Methyl-4-amino-5-hydroxymethylpyrimidine diphosphate + H2O => 4-Amino-2-methyl-5-phosphomethylpyrimidine + H+ + Phosphate  (cytosol)
   Genes: ST2845495579

65. 4-amino-2-methyl-5-phosphomethylpyrimidine synthetase
   5-amino-1-(5-phospho-D-ribosyl)imidazole + H2O + NAD+ => 4-Amino-2-methyl-5-phosphomethylpyrimidine + 2 Formate + 3 H+ + NADH  (cytosol)
   Genes: ST2845493465

66. Aspartate 1-decarboxylase, EC 4.1.1.15
   L-Aspartate + H+ => Beta-Alanine + CO2  (cytosol)
   Genes: G_ST2845491047 or ST2845494675 or ST2845495635

67. Pantothenate synthase, EC 6.3.2.1
   Beta-Alanine + ATP + (R)-Pantoate => AMP + H+ + (R)-Pantothenate + Diphosphate  (cytosol)
   Genes: G_ST2845493038 or ST2845496265

68. Pantothenate kinase, EC 2.7.1.33
   ATP + (R)-Pantothenate => D-4'-Phosphopantothenate + ADP + H+  (cytosol)
   Genes: G_ST2845492737 or ST2845493041

69. Phosphopantothenate-cysteine ligase, EC 6.3.2.5
   D-4'-Phosphopantothenate + CTP + L-Cysteine => N-((R)-4-Phosphopantothenoyl)-L-cysteine + CMP + H+ + Diphosphate  (cytosol)
   Genes: G_ST2845493741 or ST2845494835

70. Phosphopantothenoylcysteine decarboxylase, EC 4.1.1.36
   N-((R)-4-Phosphopantothenoyl)-L-cysteine + H+ => CO2 + Pantetheine 4'-phosphate  (cytosol)
   Genes: G_ST2845493741 or ST2845494835

71. Pantetheine-phosphate adenylyltransferase, EC 2.7.7.3
   ATP + H+ + Pantetheine 4'-phosphate => Dephospho-CoA + Diphosphate  (cytosol)
   Genes: ST2845489969

72. Dephospho-CoA kinase, EC 2.7.1.24
   ATP + Dephospho-CoA => ADP + CoA + H+  (cytosol)
   Genes: ST2845496467

73. L-aspartate oxidase, EC 1.5.99
   L-Aspartate + Fumarate => H+ + Iminoaspartate + Succinate  (cytosol)
   Genes: ST2845493039

74. Quinolinate synthase, EC 2.5.1.72
   Dihydroxyacetone phosphate + Iminoaspartate => 2 H2O + Phosphate + Quinolinate  (cytosol)
   Genes: ST2845496676

75. Nicotinate-nucleotide diphosphorylase (carboxylating), EC 2.4.2.19
   2 H+ + 5-Phospho-alpha-D-ribose 1-diphosphate + Quinolinate => CO2 + Nicotinate D-ribonucleotide + Diphosphate  (cytosol)
   Genes: ST2845493040

76. Biotin synthase, EC 2.8.1.6
   Dethiobiotin + 2 Sulfur <=> Biotin + Hydrogen sulfide  (cytosol)
   Genes: ST2845493962

77. Cobinamide adenyltransferase, EC 2.5.1.17
   ATP + Cobinamide + H+ <=> Adenosyl cobinamide + Inorganic triphosphate  (cytosol)
   Genes: ST2845496371

78. Cob(I)alamin adenosyltransferase, EC 2.5.1.17
   ATP + Cob(I)alamin + H+ <=> Adenosylcobalamin + Inorganic triphosphate  (cytosol)
   Genes: ST2845496371

79. Cobinamide adenyltransferase
   ATP + Cobinamide + H2O => Adenosyl cobinamide + Phosphate + Diphosphate  (cytosol)

80. Cob(I)alamin adenosyltransferase, EC 2.5.1.17
   ATP + Cob(I)alamin + H2O => Adenosylcobalamin + Phosphate + Diphosphate  (cytosol)

81. Cyclic pyranopterin monophosphate synthase, EC 4.1.99.18
   GTP + H2O => Cyclic pyranopterin monophosphate + Diphosphate  (cytosol)
   Genes: G_ST2845497166 or (G_ST2845496336 and ST2845497166)

82. Molybdopterin synthase
   Cyclic pyranopterin monophosphate + Cu2+ + 2 MoaD Protein with thiocarboxylate => 5 H+ + 2 MoaD Protein with carboxylate + Molybdopterin  (cytosol)
   Genes: G_ST2845492296 or ST2845492710

83. Molybdopterin synthase sulfurylase
   ATP + H+ + MoaD Protein with carboxylate => MoaD Protein with bound AMP + Diphosphate  (cytosol)

84. MoaD sulfuration (nadh, assumed)
   IscS with bound sulfur + MoaD Protein with bound AMP + NADH => AMP + IscS sulfur acceptor protein + MoaD Protein with thiocarboxylate + NAD+  (cytosol)
   Genes: ST2845489846

85. ISC Cysteine desulfuration
   L-Cysteine + IscS sulfur acceptor protein => L-Alanine + IscS with bound sulfur  (cytosol)
   Genes: ST2845489846

86. ISC [2Fe-2S] regeneration
   [2Fe-1S] desulfurated iron-sulfur cluster + IscS with bound sulfur + IscU scaffold protein => 4 H+ + IscS sulfur acceptor protein + IscU with bound [2Fe-2S] cluster  (cytosol)
   Genes: ST2845489846

87. ISC [2Fe-2S] Synthesis II
   FADH2 + 2 Fe2+ + 2 IscS with bound sulfur + IscU with bound [2Fe-2S] cluster => FAD + 6 H+ + 2 IscS sulfur acceptor protein + IscU with two bound [2Fe-2S] clusters  (cytosol)
   Genes: ST2845489846

88. ISC [4Fe-4S] Reduction
   FADH2 + 2 H+ + IscU with two bound [2Fe-2S] clusters => FAD + IscU with bound [4Fe-4S] cluster  (cytosol)
   Genes: ST2845489846

89. ISC [4Fe-4S] Transfer
   4 H+ + IscU with bound [4Fe-4S] cluster => [4Fe-4S] iron-sulfur cluster + IscU scaffold protein  (cytosol)
   Genes: ST2845489846

90. Lipoate synthase
   [4Fe-4S] iron-sulfur cluster + 2 S-Adenosyl-L-methionine + H+ + NAD+ + Octanoate (protein bound) => [2Fe-2S] iron-sulfur cluster + 2 5'-Deoxyadenosine + 2 Fe2+ + Lipoate (protein bound) + 2 L-Methionine + NADH  (cytosol)
   Genes: ST2845496709

91. Biotin synthase
   [2Fe-2S] iron-sulfur cluster + S-Adenosyl-L-methionine + Dethiobiotin => [2Fe-1S] desulfurated iron-sulfur cluster + Biotin + 5'-Deoxyadenosine + H+ + L-Methionine  (cytosol)

92. SUF [2Fe-2S] regeneration
   [2Fe-1S] desulfurated iron-sulfur cluster + ATP + H2O + SufBCD scaffold complex + SufSE with bound sulfur => ADP + 5 H+ + Phosphate + SufBCD with bound [2Fe-2S] cluster + SufSE sulfur acceptor complex  (cytosol)
   Genes: (G_ST2845494708 and ST2845496405 and ST2845496407) or (G_ST2845496405 and ST2845496407 and ST2845496408) or (G_ST2845496405 and ST2845496407 and ST2845496659) or (G_ST2845494708 and ST2845496405 and ST2845496407 and ST2845496408) or (G_ST2845496405 and ST2845496407 and ST2845496408 and ST2845496659)

93. SUF [2Fe-2S] Synthesis II
   ATP + FADH2 + 2 Fe2+ + H2O + SufBCD with bound [2Fe-2S] cluster + 2 SufSE with bound sulfur => ADP + FAD + 7 H+ + Phosphate + SufBCD with two bound [2Fe-2S] clusters + 2 SufSE sulfur acceptor complex  (cytosol)
   Genes: (G_ST2845494708 and ST2845496405 and ST2845496407) or (G_ST2845496405 and ST2845496407 and ST2845496408) or (G_ST2845496405 and ST2845496407 and ST2845496659) or (G_ST2845494708 and ST2845496405 and ST2845496407 and ST2845496408) or (G_ST2845496405 and ST2845496407 and ST2845496408 and ST2845496659)

94. SUF [4Fe-4S] Reduction
   FADH2 + 2 H+ + SufBCD with two bound [2Fe-2S] clusters => FAD + SufBCD with bound [4Fe-4S] cluster  (cytosol)
   Genes: (G_ST2845496405 and ST2845496407) or (G_ST2845496405 and ST2845496407 and ST2845496408)

95. SUF [4Fe-4S] Transfer
   4 H+ + SufBCD with bound [4Fe-4S] cluster => [4Fe-4S] iron-sulfur cluster + SufBCD scaffold complex  (cytosol)
   Genes: G_ST2845496405 and ST2845496407 and ST2845496408

96. SUF Cysteine desulfuration
   L-Cysteine + SufSE sulfur acceptor complex => L-Alanine + SufSE with bound sulfur  (cytosol)
   Genes: G_ST2845494708 or ST2845496659

97. SUF [2Fe-2S] Transfer
   4 H+ + SufBCD with bound [2Fe-2S] cluster => [2Fe-2S] iron-sulfur cluster + SufBCD scaffold complex  (cytosol)
   Genes: G_ST2845496405 and ST2845496407 and ST2845496408

98. ISC [2Fe-2S] Transfer
   4 H+ + IscU with bound [2Fe-2S] cluster => [2Fe-2S] iron-sulfur cluster + IscU scaffold protein  (cytosol)
   Genes: ST2845489846

99. Molybdopterin adenylyltransferase, EC 2.7.7.75
   ATP + H+ + Molybdopterin => Adenylated molybdopterin + Diphosphate  (cytosol)
   Genes: ST2845497165

100. Bis-molybdenum cofactor synthase
   Molybdenum cofactor + Adenylated molybdopterin => AMP + Bis-molybdenum cofactor + Cu2+  (cytosol)
   Genes: G_ST2845493331 or ST2845497167

101. Bis-molybdopterin guanine dinucleotide synthase (single GDP)
   Bis-molybdenum cofactor + GTP + H+ => Bis-molybdopterin mono-guanine dinucleotide + Diphosphate  (cytosol)
   Genes: ST2845493330

102. Bis-molybdopterin guanine dinucleotide synthase
   Bis-molybdopterin mono-guanine dinucleotide + GTP + H+ => Bis-molybdopterin guanine dinucleotide + Diphosphate  (cytosol)
   Genes: ST2845493330

103. Molybdenum cofactor synthase
   2 H+ + Molybdate + Adenylated molybdopterin => AMP + Cu2+ + H2O + Molybdenum cofactor  (cytosol)
   Genes: G_ST2845493331 or ST2845497167

104. 3,4-Dihydroxy-2-butanone-4-phosphate synthase, EC 4.1.99.12
   D-Ribulose 5-phosphate => 3,4-dihydroxy-2-butanone 4-phosphate + Formate + H+  (cytosol)
   Genes: ST2845493821

105. Riboflavin synthase, EC 2.5.1.78
   4-(1-D-Ribitylamino)-5-aminouracil + 3,4-dihydroxy-2-butanone 4-phosphate => 6,7-Dimethyl-8-(1-D-ribityl)lumazine + 2 H2O + Phosphate  (cytosol)
   Genes: G_ST2845493819 and ST2845493822

106. Riboflavin synthase, EC 2.5.1.9
   2 6,7-Dimethyl-8-(1-D-ribityl)lumazine => 4-(1-D-Ribitylamino)-5-aminouracil + Riboflavin  (cytosol)
   Genes: G_ST2845493819 and ST2845493822

107. Riboflavin kinase, EC 2.7.1.26
   ATP + Riboflavin => ADP + FMN + H+  (cytosol)
   Genes: G_ST2845490079 or ST2845495391

108. FMN adenylyltransferase, EC 2.7.7.2
   ATP + FMN + H+ => FAD + Diphosphate  (cytosol)
   Genes: ST2845490079

109. FMN reductase, EC 1.5.1.42
   FMN + H+ + NADH => Reduced FMN + NAD+  (cytosol)
   Genes: G_ST2845490295 or ST2845491436 or ST2845494648 or ST2845495602

110. FMN reductase, EC 1.5.1.39
   FMN + H+ + NADPH => Reduced FMN + NADP+  (cytosol)
   Genes: G_ST2845490295 or ST2845494648 or ST2845495602

111. 2,3-dihydroxybenzoylserine hydrolase
   2,3-dihydroxybenzoylserine + H2O => 2,3-Dihydroxybenzoate + L-Serine  (cytosol)

112. 2,3-dihydroxybenzoate adenylate synthase, EC 2.7.7.58
   2,3-Dihydroxybenzoate + ATP + H+ => (2,3-Dihydroxybenzoyl)adenylate + Diphosphate  (cytosol)
   Genes: ST2845491705

113. Enterochelin synthase
   3 (2,3-Dihydroxybenzoyl)adenylate + 3 L-seryl-AMP => 6 AMP + Enterochelin + 9 H+  (cytosol)
   Genes: G_ST2845494004 or ST2845494193

114. (L-seryl)adenylate synthase
   ATP + H+ + L-Serine <=> Diphosphate + L-seryl-AMP  (cytosol)
   Genes: ST2845491022

115. Erythrose 4-phosphate dehydrogenase, EC 1.2.1.72
   D-Erythrose 4-phosphate + H2O + NAD+ <=> 4-Phospho-D-erythronate + 2 H+ + NADH  (cytosol)
   Genes: ST2845494845

116. Erythronate 4-phosphate (4per) dehydrogenase, EC 1.1.1.290
   4-Phospho-D-erythronate + NAD+ <=> H+ + NADH + 2-Oxo-3-hydroxy-4-phosphobutanoate  (cytosol)

117. FAD reductase, EC 1.5.1.45
   FAD + H+ + NADH => FADH2 + NAD+  (cytosol)
   Genes: ST2845494253

118. GDP diphosphokinase, EC 2.7.6.5
   ATP + GDP => AMP + H+ + Guanosine 3',5'-bis(diphosphate)  (cytosol)

119. Guanosine-3',5'-bis(diphosphate) 3'-diphosphatase, EC 3.1.7.2
   H2O + Guanosine 3',5'-bis(diphosphate) => GDP + Diphosphate  (cytosol)
   Genes: ST2845497093

120. Glutathione hydralase (periplasmic), EC 3.4.19, 3.4.19.13
   Reduced glutathione + H2O => Cys-Gly + L-Glutamate  (periplasm)
   Genes: ST2845490677

121. GTP cyclohydrolase I, EC 3.5.4.16
   GTP + H2O => 2-Amino-4-hydroxy-6-(erythro-1,2,3-trihydroxypropyl)dihydropteridine triphosphate + Formate + H+  (cytosol)
   Genes: G_ST2845493065 or ST2845496760

122. Dihydroneopterin triphosphate pyrophosphatase, EC 3.6.1.67
   2-Amino-4-hydroxy-6-(erythro-1,2,3-trihydroxypropyl)dihydropteridine triphosphate + H2O => Dihydroneopterin monophosphate + H+ + Diphosphate  (cytosol)
   Genes: G_ST2845491358 or ST2845492143 or ST2845492401

123. Dihydroneopterin monophosphate dephosphorylase, EC 3.6.1.-
   Dihydroneopterin monophosphate + H2O => Dihydroneopterin + Phosphate  (cytosol)
   Genes: G_ST2845491358 or ST2845493133 or ST2845494762

124. Dihydroneopterin aldolase reversible, EC 4.1.2.25
   Dihydroneopterin <=> 6-hydroxymethyl dihydropterin + Glycolaldehyde  (cytosol)
   Genes: ST2845493062

125. 6-hydroxymethyl-dihydropterin pyrophosphokinase, EC 2.7.6.3
   6-hydroxymethyl dihydropterin + ATP => 6-hydroxymethyl-dihydropterin pyrophosphate + AMP + H+  (cytosol)
   Genes: ST2845493063

126. GTP cyclohydrolase II (25drapp), EC 3.5.4.25
   GTP + 3 H2O => 2,5-Diamino-6-(ribosylamino)-4-(3H)-pyrimidinone 5'-phosphate + Formate + 2 H+ + Diphosphate  (cytosol)
   Genes: ST2845493821

127. Diaminohydroxyphosphoribosylaminopryrimidine deaminase (25drapp), EC 3.5.4.26
   2,5-Diamino-6-(ribosylamino)-4-(3H)-pyrimidinone 5'-phosphate + H+ + H2O => 5-Amino-6-(5'-phosphoribosylamino)uracil + Ammonium  (cytosol)
   Genes: ST2845493818

128. 5-amino-6-(5-phosphoribosylamino)uracil reductase, EC 1.1.1.193
   5-Amino-6-(5'-phosphoribosylamino)uracil + H+ + NADPH => 5-Amino-6-(5'-phosphoribitylamino)uracil + NADP+  (cytosol)
   Genes: G_ST2845490409 or ST2845493818

129. Pyrimidine phosphatase, EC 3.1.3.-
   5-Amino-6-(5'-phosphoribitylamino)uracil + H2O => 4-(1-D-Ribitylamino)-5-aminouracil + Phosphate  (cytosol)

130. GTP diphosphokinase, EC 2.7.6.5
   ATP + GTP => AMP + Guanosine 3'-diphosphate 5'-triphosphate + H+  (cytosol)
   Genes: ST2845493703

131. Guanosine 3'-diphosphate 5'-triphosphate 3'-diphosphatase, EC 3.1.7.2
   Guanosine 3'-diphosphate 5'-triphosphate + H2O => GTP + Diphosphate  (cytosol)
   Genes: ST2845497093

132. Hydroxymethylpyrimidine kinase (ATP), EC 2.7.1.49
   4-Amino-5-hydroxymethyl-2-methylpyrimidine + ATP => 4-Amino-2-methyl-5-phosphomethylpyrimidine + ADP + H+  (cytosol)
   Genes: G_ST2845489964 or ST2845495886

133. Lipoyl(octanoyl) transferase
   H+ + Octanoyl-ACP (n-C8:0ACP) => Acyl carrier protein + Octanoate (protein bound)  (cytosol)
   Genes: ST2845496710

134. 3-methyl-2-oxobutanoate hydroxymethyltransferase, EC 2.1.2.11
   3-Methyl-2-oxobutanoate + H2O + 5,10-Methylenetetrahydrofolate => 2-Dehydropantoate + 5,6,7,8-Tetrahydrofolate  (cytosol)
   Genes: ST2845496027

135. 2-dehydropantoate 2-reductase, EC 1.1.1.169
   2-Dehydropantoate + H+ + NADPH => NADP+ + (R)-Pantoate  (cytosol)
   Genes: G_ST2845489909 or ST2845494866

136. NAD diphosphatase, EC 3.6.1.9
   H2O + NAD+ => AMP + 2 H+ + NMN  (cytosol)
   Genes: G_ST2845489857 or ST2845492312

137. Nicotinamide-nucleotide adenylyltransferase, EC 2.7.7.18
   ATP + H+ + NMN => NAD+ + Diphosphate  (cytosol)
   Genes: ST2845496274

138. NAD kinase, EC 2.7.1.23
   ATP + NAD+ => ADP + H+ + NADP+  (cytosol)
   Genes: ST2845496290

139. NAD nucleosidase, EC 3.5.1.-
   H2O + NAD+ => ADPribose + H+ + Nicotinamide  (cytosol)

140. Nicotinamidase, EC 3.5.1.19
   H2O + Nicotinamide => Nicotinate + Ammonium  (cytosol)
   Genes: G_ST2845490695 or ST2845490923 or ST2845494816 or ST2845495516

141. NAD synthase (nh3), EC 6.3.1.5
   ATP + Deamino-NAD+ + Ammonium => AMP + H+ + NAD+ + Diphosphate  (cytosol)
   Genes: G_ST2845495027 or ST2845496029

142. Nmn hydrolysis, EC 3.1.3.5
   H2O + NMN => Phosphate + N Ribosylnicotinamide C11H15N2O5  (extracellular space)
   Genes: ST2845496758

143. Ribosylnicotinamide kinase, EC 2.7.1.22
   ATP + N Ribosylnicotinamide C11H15N2O5 => ADP + H+ + NMN  (cytosol)
   Genes: G_ST2845496274 or ST2845496527

Genes: ST2845495579, ST2845492126, ST2845494177, G_ST2845493667, ST2845494022, G_ST2845493366, ST2845493667, G_ST2845493036, ST2845494217, G_ST2845491891, ST2845495141, G_ST2845491606, ST2845491891, ST2845493465, G_ST2845490409, ST2845493818, G_ST2845491047, ST2845494675, ST2845495635, ST2845493039, G_ST2845493331, ST2845497167, ST2845493330, ST2845493962, ST2845496371, ST2845497133, G_ST2845497166, G_ST2845496336, ST2845497166, G_ST2845494114, ST2845495798, ST2845491303, ST2845493821, ST2845491705, ST2845495751, G_ST2845492911, ST2845492913, ST2845493062, G_ST2845492361, ST2845493060, G_ST2845490850, ST2845491454, G_ST2845492423, ST2845496469, G_ST2845491358, ST2845493133, ST2845494762, ST2845492143, ST2845492401, ST2845496467, G_ST2845489909, ST2845494866, ST2845490061, ST2845490369, ST2845494845, G_ST2845494004, ST2845494193, ST2845494253, ST2845496851, ST2845490228, ST2845490079, G_ST2845490295, ST2845491436, ST2845494648, ST2845495602, ST2845492926, ST2845497093, ST2845491100, ST2845492986, G_ST2845490847, ST2845492457, ST2845490677, G_ST2845493065, ST2845496760, ST2845493703, G_ST2845492985, ST2845494873, G_ST2845489964, ST2845495886, ST2845493063, ST2845495568, ST2845489846, G_ST2845490836, ST2845496188, ST2845496710, ST2845496709, ST2845497378, ST2845497021, ST2845497022, ST2845496027, ST2845497165, G_ST2845492296, ST2845492710, G_ST2845489857, ST2845492312, ST2845496290, G_ST2845495027, ST2845496029, ST2845496274, ST2845496758, G_ST2845490695, ST2845490923, ST2845494816, ST2845495516, ST2845493040, ST2845492846, ST2845496897, G_ST2845493038, ST2845496265, G_ST2845492733, ST2845496842, ST2845496884, G_ST2845493475, ST2845489964, G_ST2845492737, ST2845493041, ST2845492981, G_ST2845493741, ST2845494835, G_ST2845490382, ST2845492120, ST2845489969, ST2845493493, ST2845496676, G_ST2845490079, ST2845495391, G_ST2845493819, ST2845493822, G_ST2845496274, ST2845496527, G_ST2845494708, ST2845496405, ST2845496407, G_ST2845496405, ST2845496408, ST2845496659, ST2845491022, ST2845493658, ST2845495452, G_ST2845494948, ST2845495345, ST2845496624, ST2845496625, ST2845496626, ST2845496671, ST2845489963, ST2845496620, ST2845495158, G_ST2845492984, ST2845495476, ST2845490378

Subsystem: Cofactor and Prosthetic Group Biosynthesis